One subsystem of Path2Models BMID000000140920, a genome-scale metabolic model of Rahnella aquatilis (strain ATCC 33071 / DSM 4594 / JCM 1683 / NBRC 105701 / NCIMB 13365 / CIP 78.65): 4 reactions and 4 genes.
The model assigns no subsystems; reactions are grouped by the KEGG pathway of their KEGG reaction, so a group may be only a fragment of its pathway. Arrows are two-way because the pipeline did not curate directions.

1. Aromatic alcohol:NAD+ oxidoreductase, EC 1.1.1.1, 1.1.1.245, 1.1.1.90
   H(+) + NADH(2-) + benzaldehyde ⇌ benzyl alcohol + NAD(+)  (intracellular)
   Genes: Rahaq2_3077

2. dienelactone hydrolase, EC 3.1.1.45
   H2O + 3-Chloro-2-methyldienelactone ⇌ H(+) + 3-chloro-2-methyl-maleylacetate  (intracellular)
   Genes: Rahaq2_1249 or Rahaq2_4284

3. dienelactone hydrolase, EC 3.1.1.-, 3.1.1.45
   H2O + 2-chloro-5-methyl-dienelactone ⇌ H(+) + 2-chloro-5-methyl-maleylacetate  (intracellular)
   Genes: Rahaq2_1249 or Rahaq2_4284

4. Toluene,NADPH:oxogen oxidoreductase (3-hydroxylating), EC 1.14.13.-
   H2O + 3-phenylphenol + NADP(+) ⇌ H(+) + dioxygen + NADPH + toluene  (intracellular)
   Genes: Rahaq2_3171

Genes: Rahaq2_3077, Rahaq2_1249, Rahaq2_4284, Rahaq2_3171

Subsystem: Toluene degradation